Selenoamino acid metabolism in an organism or community that the file does not name
Subsystem of SRR9206286.asm1 (Gibbons-Lab/2021_microbiome_course_data), a genome-scale metabolic model of an organism or community that the file does not name. It holds 6 reactions and 6 genes.
The model file names no subsystems; reactions are grouped by the subsystem or pathway that their identifiers have in BiGG, VMH, KEGG or MetaCyc, so a group may be only a fragment of its pathway.

reaction | equation | compartment | EC | gene rule | PMID
Se-Adenosylselenohomocysteine hydrolase | H2O + Se-Adenosylselenohomocysteine → Adenosine + Selenohomocysteine | cytosol | 3.3.1.1 | k141_216_56 | -
Se-Adenosylselenohomocysteine hydrolase | H2O + Se-Adenosylselenohomocysteine ⇌ Adenosine + Selenohomocysteine | cytosol | 3.3.1.1 | k141_216_56 | -
Selenate adenylyltransferase | ATP + H+ + Selenate → Adenylylselenate + Diphosphate | cytosol | 2.7.7.4 | k141_3_24 or (k141_3_22 and k141_3_23) | -
Adenylyl-selenate kinase | Adenylylselenate + ATP → 3'-Phosphoadenylylselenate + ADP + H+ | cytosol | 2.7.1.25 | k141_3_24 or (k141_3_22 and k141_3_23) | -
O3-Acetyl-L-serine acetate-lyase (adding hydrogen sulfide), cytosol | O-Acetyl-L-serine + Selenide → Acetate + Selenocysteine | cytosol | 2.5.1.47 | k141_10_12 | -
Selenocysteine lyase (nadph) | Nicotinamide adenine dinucleotide phosphate - reduced + Selenocysteine → L-Alanine + Nicotinamide adenine dinucleotide phosphate + Selenide | cytosol | - | k141_195_9 | -